One subsystem of Lactobacillus salivarius strain NCIMB702343 (Tjmoutinho/Lactobacillus), a genome-scale metabolic model of Ligilactobacillus salivarius: 5 reactions and 4 genes.
The model file names no subsystems; reactions are grouped by the subsystem or pathway that their identifiers have in BiGG, VMH, KEGG or MetaCyc, so a group may be only a fragment of its pathway.

1. (R)-Glycerate:NAD+ oxidoreductase, EC 1.1.1.60
   NAD + Glycerate <=> NADH + H+ + Tartronate semialdehyde  (cytosol)
   Genes: 1624__SBML_DOT-SBML_DOT__peg_._19 or 1624__SBML_DOT-SBML_DOT__peg_._19

2. (R)-Glycerate:NADP+ oxidoreductase, EC 1.1.1.60
   NADP + Glycerate <=> NADPH + H+ + Tartronate semialdehyde  (cytosol)
   Genes: 1624__SBML_DOT-SBML_DOT__peg_._19 or 1624__SBML_DOT-SBML_DOT__peg_._19

3. glycine synthase, EC 1.4.4.2, 1.8.1.4, 2.1.2.10
   NAD + Glycine + Tetrahydrofolate <=> NADH + CO2 + NH3 + 5-10-Methylenetetrahydrofolate  (cytosol)
   Genes: 1624__SBML_DOT-SBML_DOT__peg_._234

4. 2-Phosphoglycolate phosphohydrolase, EC 3.1.3.18
   H2O + 2-Phosphoglycolate => Phosphate + Glycolate  (cytosol)
   Genes: 1624__SBML_DOT-SBML_DOT__peg_._1146

5. hydroxypyruvate carboxy-lyase (glycolaldehyde-forming), EC 4.1.1.40
   H+ + Hydroxypyruvate <=> CO2 + Glycolaldehyde  (cytosol)
   Genes: 1624__SBML_DOT-SBML_DOT__peg_._1712

Genes: 1624__SBML_DOT-SBML_DOT__peg_._19, 1624__SBML_DOT-SBML_DOT__peg_._234, 1624__SBML_DOT-SBML_DOT__peg_._1146, 1624__SBML_DOT-SBML_DOT__peg_._1712

Subsystem: Glyoxylate and dicarboxylate metabolism